Streptomycin biosynthesis in Escherichia coli O26:H11 str. 11368
Subsystem of Escherichia_23 (cgj-tang/MAMBO_MCMC_run), a genome-scale metabolic model of Escherichia coli O26:H11 str. 11368. It holds 6 reactions and 9 genes.
The model file names no subsystems; reactions are grouped by the subsystem or pathway that their identifiers have in BiGG, VMH, KEGG or MetaCyc, so a group may be only a fragment of its pathway.

1. dTTP:alpha-D-glucose-1-phosphate thymidylyltransferase (rxn01675_c0), EC 2.7.7.24
   Glucose-1-phosphate + TTP ⇌ PPi + dTDPglucose  (cytosol_0)
   Genes: (fig|573235.3.peg.3012) or (fig|573235.3.peg.393) or (fig|573235.3.peg.4944)

2. dTDPglucose 4,6-hydro-lyase (rxn01997_c0), EC 4.2.1.46
   dTDPglucose → H2O + dTDP-4-oxo-6-deoxy-D-glucose  (cytosol_0)
   Genes: (fig|573235.3.peg.3014) or (fig|573235.3.peg.4945)

3. dTDP-4-dehydro-6-deoxy-D-glucose 3,5-epimerase (rxn02000_c0), EC 5.1.3.13
   dTDP-4-oxo-6-deoxy-D-glucose ⇌ dTDP-4-oxo-L-rhamnose  (cytosol_0)
   Genes: fig|573235.3.peg.3011

4. dTDP-6-deoxy-L-mannose:NADP+ 4-oxidoreductase (rxn02003_c0), EC 1.1.1.133
   NADP + dTDP-rhamnose ⇌ NADPH + H+ + dTDP-4-oxo-L-rhamnose  (cytosol_0)
   Genes: (fig|573235.3.peg.3013) or (fig|573235.3.peg.3013)

5. 1D myo Inositol 3 phosphate phosphohydrolase (rxn00883_c0), EC 3.1.3.25
   H2O + Inositol 3-phosphate → Phosphate + L-Inositol  (cytosol_0)
   Genes: fig|573235.3.peg.3650

6. ATP:D-glucose 6-phosphotransferase (rxn00216_c0), EC 2.7.1.1, 2.7.1.2
   ATP + D-Glucose ⇌ ADP + H+ + D-glucose-6-phosphate  (cytosol_0)
   Genes: fig|573235.3.peg.3510

Genes: fig|573235.3.peg.3011, fig|573235.3.peg.3014, fig|573235.3.peg.4945, fig|573235.3.peg.3012, fig|573235.3.peg.393, fig|573235.3.peg.4944, fig|573235.3.peg.3650, fig|573235.3.peg.3510, fig|573235.3.peg.3013